Lactobacillus parabrevis ATCC 53295 (Tjmoutinho/Lactobacillus): Reactions with no subsystem (part 1 of 2)
Organism: Levilactobacillus parabrevis ATCC 53295
303 reactions and 194 genes.

reaction | equation | compartment | EC | gene rule | PMID
rxn00390_c: N-Acyl-L-aspartate amidohydrolase | H2O + N-Acyl-L-aspartate ⇌ L-Aspartate + Carboxylic acid | cytosol | 3.5.1.15 | 1267003_._3_._peg_._1965 | -
rxn12637_c: aminopeptidase | H2O + gly-asp-L ⇌ Glycine + L-Aspartate | cytosol | 3.4.13.18 | (1267003_._3_._peg_._27 or 1267003_._3_._peg_._759) or 1267003_._3_._peg_._1518 | -
rxn12846_c: Gly-Phe aminopeptidase | H2O + Gly-Phe ⇌ Glycine + L-Phenylalanine | cytosol | 3.4.11.2 | (1267003_._3_._peg_._27 or 1267003_._3_._peg_._759) or 1267003_._3_._peg_._1518 | -
rxn12641_c: aminopeptidase | H2O + L-alanylglycine ⇌ Glycine + L-Alanine | cytosol | 3.4.13.18 | (1267003_._3_._peg_._27 or 1267003_._3_._peg_._759) or 1267003_._3_._peg_._1518 | -
rxn12847_c: Gly-Try aminopeptidase | H2O + Gly-Tyr ⇌ Glycine + L-Tyrosine | cytosol | 3.4.11.2 | (1267003_._3_._peg_._27 or 1267003_._3_._peg_._759) or 1267003_._3_._peg_._1518 | -
rxn12646_c: aminopeptidase | H2O + Gly-Gln ⇌ Glycine + L-Glutamine | cytosol | 3.4.13.18 | (1267003_._3_._peg_._27 or 1267003_._3_._peg_._759) or 1267003_._3_._peg_._1518 | -
rxn12844_c: Gly-Cys aminopeptidase | H2O + Gly-Cys ⇌ Glycine + L-Cysteine | cytosol | 3.4.11.2 | (1267003_._3_._peg_._27 or 1267003_._3_._peg_._759) or 1267003_._3_._peg_._1518 | -
rxn12634_c: methionyl aminopeptidase | H2O + gly-glu-L ⇌ L-Glutamate + Glycine | cytosol | - | (1267003_._3_._peg_._27 or 1267003_._3_._peg_._759) or 1267003_._3_._peg_._1518 | -
rxn01210_c: 10-Formyltetrahydrofolate:L-glutamate ligase (ADP-forming) | ATP + L-Glutamate + 10-Formyltetrahydrofolate → ADP + Phosphate + H+ + 10-Formyl-THF-L-glutamate | cytosol | 6.3.2.12, 6.3.2.17 | 1267003_._3_._peg_._2141 and 1267003_._3_._peg_._2141 | -
rxn12640_c: methionyl aminopeptidase | H2O + ala-L-glu-L ⇌ L-Glutamate + L-Alanine | cytosol | - | (1267003_._3_._peg_._27 or 1267003_._3_._peg_._759) or 1267003_._3_._peg_._1518 | -
rxn02339_c: 4-Hydroxy-L-glutamate:2-oxoglutarate aminotransferase | 2-Oxoglutarate + 4-Hydroxy-L-glutamate ⇌ L-Glutamate + 4-Hydroxy-2-oxoglutarate | cytosol | 2.6.1.23 | 1267003_._3_._peg_._1183 | -
rxn00181_c: ATP:L-glutamate 1-phosphotransferase | ATP + L-Glutamate + H+ ⇌ ADP + L-Glutamyl 1-phosphate | cytosol | 2.7.2.13 | 1267003_._3_._peg_._2273 | -
bio1: GramPositiveBiomass auto biomass | 41.2914 ATP + 0.00793966 NAD + 0.00793966 NADP + 0.00793966 CoA + 0.00793966 FAD + 0.00793966 Pyridoxal phosphate + 0.00793966 S-Adenosyl-L-methionine + 0.261005 L-Glutamate + 0.00793966 Heme + 0.00793966 Mn2+ + 0.409331 Glycine + 0.00793966 Zn2+ + 0.267561 L-Alanine + 0.0424026 GTP + 0.323695 L-Lysine + 0.148326 L-Aspartate + 0.00793966 GSH + 0.00793966 Sulfate + 0.193398 L-Arginine + 0.0261242 CTP + 0.261005 L-Glutamine + 0.216753 L-Serine + 0.00793966 TPP + 0.00793966 Cu2+ + 0.113498 L-Methionine + 0.0282247 UTP + 0.00793966 Ca2+ + 0.0544956 L-Tryptophan + 0.176189 L-Phenylalanine + 41.257 H+ + 0.11104 L-Tyrosine + 0.056954 L-Cysteine + 0.00793966 Tetrahydrofolate + 0.00793966 Cl- + 0.34746 L-Leucine + 0.0137056 dATP + 0.00793966 Putrescine + 0.0819482 L-Histidine + 0.161028 L-Proline + 0.148326 L-Asparagine + 0.00793966 Co2+ + 0.307716 L-Valine + 0.186842 L-Threonine + 0.00793966 Calomide + 0.00793966 10-Formyltetrahydrofolate + 0.00793966 K+ + 0.00793966 Riboflavin + 0.0131681 dGTP + 0.00793966 Mg + 0.00793966 Spermidine + 0.270429 L-Isoleucine + 0.00793966 5-Methyltetrahydrofolate + 0.0131681 dCTP + 0.0137056 TTP + 0.00793966 Siroheme + 0.00180606 Bactoprenyl diphosphate + 0.00793966 Fe2+ + 0.00793966 fe3 + 0.00180606 tcam + 0.00793966 ACP + 0.00793966 2-Demethylmenaquinone 8 + 0.00793966 Menaquinone 8 + 0.00858713 phosphatidylethanolamine dioctadecanoyl + 0.00858713 Phosphatidylglycerol dioctadecanoyl + 0.00793966 Ubiquinone-8 + 0.00180606 Peptidoglycan polymer (n subunits) + 0.00180606 glycerol teichoic acid (n=45), linked, unsubstituted + 0.00180606 glycerol teichoic acid (n=45), linked, D-ala substituted + 0.00180606 glycerol teichoic acid (n=45), linked, glucose substituted + 0.00858713 Diisoheptadecanoylphosphatidylethanolamine + 0.00858713 Dianteisoheptadecanoylphosphatidylethanolamine + 0.00858713 Diisoheptadecanoylphosphatidylglycerol + 0.00858713 Dianteisoheptadecanoylphosphatidylglycerol + 0.00180606 Stearoyllipoteichoic acid (n=24), linked, unsubstituted + 0.00180606 Isoheptadecanoyllipoteichoic acid (n=24), linked, unsubstituted + 0.00180606 Anteisoheptadecanoyllipoteichoic acid (n=24), linked, unsubstituted + 0.00180606 Stearoyllipoteichoic acid (n=24), linked, glucose substituted + 0.00180606 Isoheptadecanoyllipoteichoic acid (n=24), linked, glucose substituted + 0.00180606 Anteisoheptadecanoyllipoteichoic acid (n=24), linked, glucose substituted + 0.00180606 Stearoyllipoteichoic acid (n=24), linked, N-acetyl-D-glucosamine + 0.00180606 Isoheptadecanoyllipoteichoic acid (n=24), linked, N-acetyl-D-glucosamine + 0.00180606 Anteisoheptadecanoyllipoteichoic acid (n=24), linked, N-acetyl-D-glucosamine + 0.00180606 Stearoyllipoteichoic acid (n=24), linked, D-alanine substituted + 0.00180606 Isoheptadecanoyllipoteichoic acid (n=24), linked, D-alanine substituted + 0.00180606 Anteisoheptadecanoyllipoteichoic acid (n=24), linked, D-alanine substituted + 0.00858713 Stearoylcardiolipin (B. subtilis) + 0.00858713 Isoheptadecanoylcardiolipin (B. subtilis) + 0.00858713 Anteisoheptadecanoylcardiolipin (B. subtilis) + Protein biosynthesis + DNA replication + RNA transcription → 45.354 H2O + 41.257 ADP + 41.2491 Phosphate + 0.184894 PPi + 0.00793966 Dimethylbenzimidazole + 0.00793966 Cobinamide + Biomass + 0.00793966 apo-ACP + 0.00722423 Peptidoglycan polymer (n-1 subunits) | cytosol | - | - | -
rxn10195_c: Teichoic acid (glucose substituted) export | Prenol-45n teichoic acid-glucose substituted + Peptidoglycan polymer (n-1 subunits) ⇌ H+ + Undecaprenylphosphate + glycerol teichoic acid (n=45), linked, glucose substituted | cytosol | 3.6.3.40 | 1267003_._3_._peg_._1887 and 1267003_._3_._peg_._2302 | -
rxn10194_c: Teichoic acid (unsubstituted) export | Prenol-45n teichoic acid + Peptidoglycan polymer (n-1 subunits) ⇌ H+ + Undecaprenylphosphate + glycerol teichoic acid (n=45), linked, unsubstituted | cytosol | 3.6.3.40 | 1267003_._3_._peg_._1887 and 1267003_._3_._peg_._2302 | -
rxn10196_c: Teichoic acid (D-alanine substituted) export | Prenol-45n teichoic acid-alanine substituted + Peptidoglycan polymer (n-1 subunits) ⇌ H+ + Undecaprenylphosphate + glycerol teichoic acid (n=45), linked, D-ala substituted | cytosol | 3.6.3.40 | 1267003_._3_._peg_._1887 and 1267003_._3_._peg_._2302 | -
rxn10199_c: Peptidoglycan subunit synthesis | Undecaprenyl-diphospho-N-acetylmuramoyl--N-acetylglucosamine-L-ala-D-glu-meso-2-6-diaminopimeloyl-D-ala-D-ala + Peptidoglycan polymer (n-1 subunits) ⇌ Bactoprenyl diphosphate + Peptidoglycan polymer (n subunits) | cytosol | - | 1267003_._3_._peg_._1185 or 1267003_._3_._peg_._1273 | -
rxn12644_c: methionyl aminopeptidase | H2O + ala-L-Thr-L ⇌ L-Alanine + L-Threonine | cytosol | - | (1267003_._3_._peg_._27 or 1267003_._3_._peg_._759) or 1267003_._3_._peg_._1518 | -
rxn12639_c: aminopeptidase | H2O + Ala-Gln ⇌ L-Alanine + L-Glutamine | cytosol | 3.4.13.18 | (1267003_._3_._peg_._27 or 1267003_._3_._peg_._759) or 1267003_._3_._peg_._1518 | -
rxn12633_c: aminopeptidase | H2O + ala-L-asp-L ⇌ L-Alanine + L-Aspartate | cytosol | 3.4.13.18 | (1267003_._3_._peg_._27 or 1267003_._3_._peg_._759) or 1267003_._3_._peg_._1518 | -
rxn12642_c: aminopeptidase | H2O + Ala-His ⇌ L-Alanine + L-Histidine | cytosol | 3.4.13.18 | (1267003_._3_._peg_._27 or 1267003_._3_._peg_._759) or 1267003_._3_._peg_._1518 | -
rxn12636_c: methionyl aminopeptidase | H2O + H+ + met-L-ala-L ⇌ L-Alanine + L-Methionine | cytosol | - | (1267003_._3_._peg_._27 or 1267003_._3_._peg_._759) or 1267003_._3_._peg_._1518 | -
rxn12635_c: aminopeptidase | H2O + Gly-Met ⇌ Glycine + L-Methionine | cytosol | 3.4.13.18 | (1267003_._3_._peg_._27 or 1267003_._3_._peg_._759) or 1267003_._3_._peg_._1518 | -
rxn12845_c: Gly-Leu aminopeptidase | H2O + Gly-Leu ⇌ Glycine + L-Leucine | cytosol | 3.4.11.2 | (1267003_._3_._peg_._27 or 1267003_._3_._peg_._759) or 1267003_._3_._peg_._1518 | -
rxn03094_c: Glycodeoxycholate amidohydrolase | H2O + Glycodeoxycholate ⇌ Glycine + Deoxycholate | cytosol | 3.5.1.24 | 1267003_._3_._peg_._1893 | -
rxn12645_c: methionyl aminopeptidase | H2O + gly-asn-L ⇌ Glycine + L-Asparagine | cytosol | - | (1267003_._3_._peg_._27 or 1267003_._3_._peg_._759) or 1267003_._3_._peg_._1518 | -
rxn03095_c: Taurodeoxycholate amidohydrolase | H2O + Taurodeoxycholate ⇌ Taurine + Deoxycholate | cytosol | 3.5.1.24 | 1267003_._3_._peg_._1893 | -
rxn09310_c: thiazole phosphate synthesis | ATP + L-Tyrosine + L-Cysteine + 1-deoxy-D-xylulose5-phosphate → H2O + CO2 + PPi + AMP + L-Alanine + 2 H+ + 4-Methyl-5--2-phosphoethyl-thiazole + 4-Hydroxy-benzylalcohol | cytosol | - | 1267003_._3_._peg_._1690 | -
rxn06062_c: O-Acylcarnitine acylhydrolase | H2O + O-Acylcarnitine ⇌ Carboxylic acid + H+ + Carnitine | cytosol | 3.1.1.28 | 1267003_._3_._peg_._528 | -
rxn05824_c: Acyl-CoA hydrolase | H2O + Acyl-CoA ⇌ CoA + Carboxylic acid + 2 H+ | cytosol | 3.1.2.18, 3.1.2.19, 3.1.2.20 | 1267003_._3_._peg_._1613 | -
rxn07056_c: rxn07056 | H2O + Amide ⇌ NH3 + Carboxylic acid | cytosol | 3.5.1.1, 3.5.1.12, 3.5.1.19 | 1267003_._3_._peg_._1089 or 1267003_._3_._peg_._1396 or 1267003_._3_._peg_._1457 | -
rxn10297_c: isohexadecanoyl-lipoteichoic acid synthesis (n=24), linked, unsubstituted | 24 CDPglycerol + Diglucosyl-1,2 diisohexadecanoylglycerol ⇌ 24 CMP + 24 H+ + Isohexadecanoyllipoteichoic acid (n=24), linked, unsubstituted | cytosol | 2.7.8.12 | 1267003_._3_._peg_._1745 or 1267003_._3_._peg_._1884 | -
rxn10324_c: isohexadecanoyl-lipoteichoic acid synthesis (n=24), unlinked, D-alanine substituted | 24 ATP + 24 D-Alanine + Isohexadecanoyllipoteichoic acid (n=24), linked, unsubstituted → 24 PPi + 24 AMP + 48 H+ + Isohexadecanoyllipoteichoic acid (n=24), linked, D-alanine substituted | cytosol | - | 1267003_._3_._peg_._1914 | -
rxn10306_c: isohexadecanoyl-lipoteichoic acid synthesis (n=24), linked, glucose substituted | 24 UDP-glucose + Isohexadecanoyllipoteichoic acid (n=24), linked, unsubstituted ⇌ 24 UDP + Isohexadecanoyllipoteichoic acid (n=24), linked, glucose substituted | cytosol | 2.4.1.52 | 1267003_._3_._peg_._1292 or 1267003_._3_._peg_._1293 or 1267003_._3_._peg_._1724 or 1267003_._3_._peg_._210 or 1267003_._3_._peg_._215 | -
rxn13783_c: DNA replication | → DNA replication | cytosol | - | 1267003_._3_._peg_._1487 and 1267003_._3_._peg_._1502 and 1267003_._3_._peg_._1594 and 1267003_._3_._peg_._1595 and 1267003_._3_._peg_._1598 and 1267003_._3_._peg_._1599 and 1267003_._3_._peg_._1651 and 1267003_._3_._peg_._1810 and 1267003_._3_._peg_._1811 and 1267003_._3_._peg_._1819 and 1267003_._3_._peg_._1834 and 1267003_._3_._peg_._1844 and 1267003_._3_._peg_._1845 and 1267003_._3_._peg_._1851 and 1267003_._3_._peg_._2202 and 1267003_._3_._peg_._2214 and 1267003_._3_._peg_._258 and 1267003_._3_._peg_._445 and 1267003_._3_._peg_._970 | -
rxn03046_c: ATP:guanidinoethyyl-methyl-phosphate phosphotransferase | ATP + Guanidinoethyl methyl phosphate ⇌ ADP + H+ + N'-Phosphoguanidinoethyl methyl phosphate | cytosol | 2.7.3.7 | 1267003_._3_._peg_._2316 | -
rxn00771_c: ATP:D-ribose-5-phosphate 1-phosphotransferase | ATP + H+ + ribose-5-phosphate ⇌ ADP + Ribose 1,5-bisphosphate | cytosol | 2.7.1.18 | 1267003_._3_._peg_._132 | -
rxn08807_c: Lysophospholipase L1 (2-acylglycerophosphoethanolamine, n-C16:1) (periplasm) | H2O + 1-Acyl-sn-glycero-3-phosphoethanolamine hexadec-9-enoyl ⇌ H+ + Glycerophosphoethanolamine + hexadecenoate | cytosol | 3.1.1.5 | 1267003_._3_._peg_._513 | -
rxn08838_c: Lysophospholipase L2 (2-acylglycerophosphoethanolamine, n-C12:0) | H2O + 2-Acyl-sn-glycero-3-phosphoethanolamine dodecanoyl ⇌ H+ + Glycerophosphoethanolamine + ddca | cytosol | 3.1.1.5 | 1267003_._3_._peg_._513 | -
rxn08809_c: Lysophospholipase L1 (2-acylglycerophosphoethanolamine, n-C18:1) (periplasm) | H2O + L-2-Lysophosphatidylethanolamine ⇌ H+ + Glycerophosphoethanolamine + octadecenoate | cytosol | 3.1.1.5 | 1267003_._3_._peg_._513 | -
rxn08841_c: Lysophospholipase L2 (2-acylglycerophosphoethanolamine, n-C16:0) | H2O + 2-Acyl-sn-glycero-3-phosphoethanolamine (n-C16:0) ⇌ H+ + Palmitate + Glycerophosphoethanolamine | cytosol | 3.1.1.5 | 1267003_._3_._peg_._513 | -
rxn08799_c: Lysophospholipase L1 (2-acylglycerophosphotidate, n-C16:0) (periplasm) | H2O + 1-hexadecanoyl-sn-glycerol 3-phosphate ⇌ 2 H+ + Glycerol-3-phosphate + Palmitate | cytosol | 3.1.1.5 | 1267003_._3_._peg_._513 | -
rxn10262_c: isopentadecanoyl-CDPdiacylglycerol:sn-glycerol-3-phosphate 3-phosphatidyltransferase | Glycerol-3-phosphate + CDP-1,2-diisopentadecanoylglycerol ⇌ CMP + Diisopentadecanoylphosphatidylglycerophosphate | cytosol | 2.7.8.5 | 1267003_._3_._peg_._2128 | -
rxn08817_c: Lysophospholipase L2 (2-acylglycerophosphotidate, n-C12:0) | H2O + 2-dodecanoyl-sn-glycerol 3-phosphate ⇌ 2 H+ + Glycerol-3-phosphate + ddca | cytosol | 3.1.1.5 | 1267003_._3_._peg_._513 | -
rxn08796_c: Lysophospholipase L1 (2-acylglycerophosphotidate, n-C12:0) (periplasm) | H2O + 1-dodecanoyl-sn-glycerol 3-phosphate ⇌ H+ + Glycerol-3-phosphate + ddca | cytosol | 3.1.1.5 | 1267003_._3_._peg_._513 | -
rxn08823_c: Lysophospholipase L2 (2-acylglycerophosphotidate, n-C18:1) | H2O + 2-octadec-11-enoyl-sn-glycerol 3-phosphate ⇌ 2 H+ + Glycerol-3-phosphate + octadecenoate | cytosol | 3.1.1.5 | 1267003_._3_._peg_._513 | -
rxn08669_c: Glycerophosphodiester phosphodiesterase (Glycerophosphoglycerol) | H2O + Glycerophosphoglycerol ⇌ H+ + Glycerol-3-phosphate + Glycerol | cytosol | 3.1.4.46 | 1267003_._3_._peg_._1988 or 1267003_._3_._peg_._2160 or 1267003_._3_._peg_._484 or 1267003_._3_._peg_._926 | -
rxn08802_c: Lysophospholipase L1 (2-acylglycerophosphotidate, n-C18:1) (periplasm) | H2O + 1-octadec-11-enoyl-sn-glycerol 3-phosphate ⇌ 2 H+ + Glycerol-3-phosphate + octadecenoate | cytosol | 3.1.1.5 | 1267003_._3_._peg_._513 | -
rxn10263_c: anteisopentadecanoyl-CDPdiacylglycerol:sn-glycerol-3-phosphate 3-phosphatidyltransferase | Glycerol-3-phosphate + CDP-1,2-dianteisopentadecanoylglycerol ⇌ CMP + Dianteisopentadecanoylphosphatidylglycerophosphate | cytosol | 2.7.8.5 | 1267003_._3_._peg_._2128 | -
rxn09111_c: Phosphatidylglycerol synthase (n-C16:0) | Glycerol-3-phosphate + CDP-1,2-dihexadecanoylglycerol ⇌ CMP + Phosphatidylglycerophosphate dihexadecanoyl | cytosol | 2.7.8.5 | 1267003_._3_._peg_._2128 | -
rxn09114_c: Phosphatidylglycerol synthase (n-C18:1) | Glycerol-3-phosphate + CDP-1,2-dioctadec-11-enoylglycerol ⇌ CMP + Phosphatidylglycerophosphate dioctadec-11-enoyl | cytosol | 2.7.8.5 | 1267003_._3_._peg_._2128 | -
rxn08822_c: Lysophospholipase L2 (2-acylglycerophosphotidate, n-C18:0) | H2O + 2-octadecanoyl-sn-glycerol 3-phosphate ⇌ 2 H+ + Glycerol-3-phosphate + ocdca | cytosol | 3.1.1.5 | 1267003_._3_._peg_._513 | -
rxn08801_c: Lysophospholipase L1 (2-acylglycerophosphotidate, n-C18:0) (periplasm) | H2O + 1-octadecanoyl-sn-glycerol 3-phosphate ⇌ H+ + Glycerol-3-phosphate + ocdca | cytosol | 3.1.1.5 | 1267003_._3_._peg_._513 | -
rxn10264_c: isohexadecanoyl-CDPdiacylglycerol:sn-glycerol-3-phosphate 3-phosphatidyltransferase | Glycerol-3-phosphate + CDP-1,2-diisohexadecanoylglycerol ⇌ CMP + Diisohexadecanoylphosphatidylglycerophosphate | cytosol | 2.7.8.5 | 1267003_._3_._peg_._2128 | -
rxn08821_c: Lysophospholipase L2 (2-acylglycerophosphotidate, n-C16:1) | H2O + 2-hexadec-9-enoyl-sn-glycerol 3-phosphate ⇌ 2 H+ + Glycerol-3-phosphate + hexadecenoate | cytosol | 3.1.1.5 | 1267003_._3_._peg_._513 | -
rxn09113_c: Phosphatidylglycerol synthase (n-C18:0) | Glycerol-3-phosphate + CDP-1,2-dioctadecanoylglycerol ⇌ CMP + Phosphatidylglycerophosphate dioctadecanoyl | cytosol | 2.7.8.5 | 1267003_._3_._peg_._2128 | -
rxn08820_c: Lysophospholipase L2 (2-acylglycerophosphotidate, n-C16:0) | H2O + 2-hexadecanoyl-sn-glycerol 3-phosphate ⇌ 2 H+ + Glycerol-3-phosphate + Palmitate | cytosol | 3.1.1.5 | 1267003_._3_._peg_._513 | -
rxn09110_c: Phosphatidylglycerol synthase (n-C14:1) | Glycerol-3-phosphate + CDP-1,2-ditetradec-7-enoylglycerol ⇌ CMP + Phosphatidylglycerophosphate ditetradec-7-enoyl | cytosol | 2.7.8.5 | 1267003_._3_._peg_._2128 | -
rxn08818_c: Lysophospholipase L2 (2-acylglycerophosphotidate, n-C14:0) | H2O + 2-tetradecanoyl-sn-glycerol 3-phosphate ⇌ 2 H+ + Glycerol-3-phosphate + Myristic acid | cytosol | 3.1.1.5 | 1267003_._3_._peg_._513 | -
rxn10260_c: anteisoheptadecanoyl-CDPdiacylglycerol:sn-glycerol-3-phosphate 3-phosphatidyltransferase | Glycerol-3-phosphate + CDP-1,2-dianteisoheptadecanoylglycerol ⇌ CMP + Dianteisoheptadecanoylphosphatidylglycerophosphate | cytosol | 2.7.8.5 | 1267003_._3_._peg_._2128 | -
rxn10266_c: anteisoheptadecanoyl-Phosphatidylglycerophosphate phosphohydrolase | H2O + Dianteisoheptadecanoylphosphatidylglycerophosphate → Phosphate + H+ + Dianteisoheptadecanoylphosphatidylglycerol | cytosol | 3.1.3.27 | - | -
rxn10338_c: anteisoheptadecanoyl-cardiolipin synthase | 2 Dianteisoheptadecanoylphosphatidylglycerol → Glycerol + Anteisoheptadecanoylcardiolipin (B. subtilis) | cytosol | - | - | -
rxn09109_c: Phosphatidylglycerol synthase (n-C14:0) | Glycerol-3-phosphate + CDP-1,2-ditetradecanoylglycerol ⇌ CMP + Phosphatidylglycerophosphate ditetradecanoyl | cytosol | 2.7.8.5 | 1267003_._3_._peg_._2128 | -
rxn10259_c: isoheptadecanoyl-CDPdiacylglycerol:sn-glycerol-3-phosphate 3-phosphatidyltransferase | Glycerol-3-phosphate + CDP-1,2-diisoheptadecanoylglycerol ⇌ CMP + Diisoheptadecanoylphosphatidylglycerophosphate | cytosol | 2.7.8.5 | 1267003_._3_._peg_._2128 | -
rxn10265_c: isoheptadecanoyl-Phosphatidylglycerophosphate phosphohydrolase | H2O + Diisoheptadecanoylphosphatidylglycerophosphate → Phosphate + H+ + Diisoheptadecanoylphosphatidylglycerol | cytosol | 3.1.3.27 | - | -
rxn10337_c: isoheptadecanoyl-cardiolipin synthase | 2 Diisoheptadecanoylphosphatidylglycerol → Glycerol + Isoheptadecanoylcardiolipin (B. subtilis) | cytosol | - | - | -
rxn08800_c: Lysophospholipase L1 (2-acylglycerophosphotidate, n-C16:1) (periplasm) | H2O + 1-hexadec-9-enoyl-sn-glycerol 3-phosphate ⇌ 2 H+ + Glycerol-3-phosphate + hexadecenoate | cytosol | 3.1.1.5 | 1267003_._3_._peg_._513 | -
rxn10261_c: isotetradecanoyl-CDPdiacylglycerol:sn-glycerol-3-phosphate 3-phosphatidyltransferase | Glycerol-3-phosphate + CDP-1,2-diisotetradecanoylglycerol ⇌ CMP + Diisotetradecanoylphosphatidylglycerophosphate | cytosol | 2.7.8.5 | 1267003_._3_._peg_._2128 | -
rxn08797_c: Lysophospholipase L1 (2-acylglycerophosphotidate, n-C14:0) (periplasm) | H2O + 1-tetradecanoyl-sn-glycerol 3-phosphate ⇌ H+ + Glycerol-3-phosphate + Myristic acid | cytosol | 3.1.1.5 | 1267003_._3_._peg_._513 | -
rxn09108_c: Phosphatidylglycerol synthase (n-C12:0) | Glycerol-3-phosphate + CDP-1,2-didodecanoylglycerol ⇌ CMP + Phosphatidylglycerophosphate didodecanoyl | cytosol | 2.7.8.5 | 1267003_._3_._peg_._2128 | -
rxn09112_c: Phosphatidylglycerol synthase (n-C16:1) | Glycerol-3-phosphate + CDP-1,2-dihexadec-9-enoylglycerol ⇌ CMP + Phosphatidylglycerophosphate dihexadec-9-enoyl | cytosol | 2.7.8.5 | 1267003_._3_._peg_._2128 | -
rxn10206_c: anteisoheptadecanoyl-glycerol-3-phosphate O-acyltransferase | Glycerol-3-phosphate + fa12coa → CoA + 1-anteisoheptadecanoyl-sn-glycerol 3-phosphate | cytosol | 2.3.1.15 | - | -
rxn10215_c: anteisoheptadecanoyl-1-acylglycerol-3-phosphate O-acyltransferase | fa12coa + 1-anteisoheptadecanoyl-sn-glycerol 3-phosphate → CoA + H+ + 1,2-dianteisoheptadecanoyl-sn-glycerol 3-phosphate | cytosol | 2.3.1.51 | - | -
rxn10254_c: anteisoheptadecanoyl-Diacylglycerol kinase | ATP + 1,2-Dianteisoheptadecanoyl-sn-glycerol ⇌ ADP + 1,2-dianteisoheptadecanoyl-sn-glycerol 3-phosphate | cytosol | 2.7.1.107 | 1267003_._3_._peg_._1873 | -
rxn10221_c: anteisoheptadecanoyl-phosphatidate cytidylyltransferase | CTP + 1,2-dianteisoheptadecanoyl-sn-glycerol 3-phosphate ⇌ PPi + H+ + CDP-1,2-dianteisoheptadecanoylglycerol | cytosol | 2.7.7.41 | 1267003_._3_._peg_._1935 | -
rxn10227_c: anteisoheptadecanoyl-CDPdiacylglycerol-serine O-phosphatidyltransferase | L-Serine + CDP-1,2-dianteisoheptadecanoylglycerol → CMP + 2 H+ + Dianteisoheptadecanoylphosphatidylserine | cytosol | 2.7.8.8 | - | -
rxn10233_c: anteisoheptadecanoyl-phosphatidylserine decarboxylase | 2 H+ + Dianteisoheptadecanoylphosphatidylserine → CO2 + Dianteisoheptadecanoylphosphatidylethanolamine | cytosol | 4.1.1.65 | - | -
rxn10205_c: isoheptadecanoyl-glycerol-3-phosphate O-acyltransferase | Glycerol-3-phosphate + fa11coa → CoA + 1-isoheptadecanoyl-sn-glycerol 3-phosphate | cytosol | 2.3.1.15 | - | -
rxn10214_c: isoheptadecanoyl-1-acylglycerol-3-phosphate O-acyltransferase | fa11coa + 1-isoheptadecanoyl-sn-glycerol 3-phosphate → CoA + H+ + 1,2-diisoheptadecanoyl-sn-glycerol 3-phosphate | cytosol | 2.3.1.51 | - | -
rxn10253_c: isoheptadecanoyl-Diacylglycerol kinase | ATP + 1,2-Diisoheptadecanoyl-sn-glycerol ⇌ ADP + 1,2-diisoheptadecanoyl-sn-glycerol 3-phosphate | cytosol | 2.7.1.107 | 1267003_._3_._peg_._1873 | -
rxn10220_c: isoheptadecanoyl-phosphatidate cytidylyltransferase | CTP + 1,2-diisoheptadecanoyl-sn-glycerol 3-phosphate ⇌ PPi + H+ + CDP-1,2-diisoheptadecanoylglycerol | cytosol | 2.7.7.41 | 1267003_._3_._peg_._1935 | -
rxn10226_c: isoheptadecanoyl-CDPdiacylglycerol-serine O-phosphatidyltransferase | L-Serine + CDP-1,2-diisoheptadecanoylglycerol → CMP + 2 H+ + Diisoheptadecanoylphosphatidylserine | cytosol | 2.7.8.8 | - | -
rxn10232_c: isoheptadecanoyl-phosphatidylserine decarboxylase | 2 H+ + Diisoheptadecanoylphosphatidylserine → CO2 + Diisoheptadecanoylphosphatidylethanolamine | cytosol | 4.1.1.65 | - | -
rxn08839_c: Lysophospholipase L2 (2-acylglycerophosphoethanolamine, n-C14:0) | H2O + 2-Acyl-sn-glycero-3-phosphoethanolamine tetradecanoyl ⇌ H+ + Glycerophosphoethanolamine + Myristic acid | cytosol | 3.1.1.5 | 1267003_._3_._peg_._513 | -
rxn08844_c: Lysophospholipase L2 (2-acylglycerophosphoethanolamine, n-C18:1) | H2O + 2-Acyl-sn-glycero-3-phosphoethanolamine octadec-11-enoyl ⇌ H+ + Glycerophosphoethanolamine + octadecenoate | cytosol | 3.1.1.5 | 1267003_._3_._peg_._513 | -
rxn08843_c: Lysophospholipase L2 (2-acylglycerophosphoethanolamine, n-C18:0) | H2O + 2-Acyl-sn-glycero-3-phosphoethanolamine (n-C18:0) ⇌ H+ + Glycerophosphoethanolamine + ocdca | cytosol | 3.1.1.5 | 1267003_._3_._peg_._513 | -
rxn08804_c: Lysophospholipase L1 (2-acylglycerophosphoethanolamine, n-C14:0) (periplasm) | H2O + 1-Acyl-sn-glycero-3-phosphoethanolamine tetradecanoyl ⇌ H+ + Glycerophosphoethanolamine + Myristic acid | cytosol | 3.1.1.5 | 1267003_._3_._peg_._513 | -
rxn08803_c: Lysophospholipase L1 (2-acylglycerophosphoethanolamine, n-C12:0) (periplasm) | H2O + 1-Acyl-sn-glycero-3-phosphoethanolamine dodecanoyl ⇌ H+ + Glycerophosphoethanolamine + ddca | cytosol | 3.1.1.5 | 1267003_._3_._peg_._513 | -
rxn08806_c: Lysophospholipase L1 (2-acylglycerophosphoethanolamine, n-C16:0) (periplasm) | H2O + 1-Acyl-sn-glycero-3-phosphoethanolamine hexadecanoyl ⇌ H+ + Palmitate + Glycerophosphoethanolamine | cytosol | 3.1.1.5 | 1267003_._3_._peg_._513 | -
rxn08813_c: Lysophospholipase L1 (2-acylglycerophosphoglycerol, n-C16:0) (periplasm) | H2O + 1-Acyl-sn-glycero-3-phosphoglycerol hexadecanoyl ⇌ H+ + Palmitate + Glycerophosphoglycerol | cytosol | 3.1.1.5 | 1267003_._3_._peg_._513 | -
rxn08848_c: Lysophospholipase L2 (2-acylglycerophosphoglycerol, n-C16:0) | H2O + 2-Acyl-sn-glycero-3-phosphoglycerol hexadecanoyl ⇌ H+ + Palmitate + Glycerophosphoglycerol | cytosol | 3.1.1.5 | 1267003_._3_._peg_._513 | -
rxn08814_c: Lysophospholipase L1 (2-acylglycerophosphoglycerol, n-C16:1) (periplasm) | H2O + 1-Acyl-sn-glycero-3-phosphoglycerol hexadec-9-enoyl ⇌ H+ + Glycerophosphoglycerol + hexadecenoate | cytosol | 3.1.1.5 | 1267003_._3_._peg_._513 | -
rxn08845_c: Lysophospholipase L2 (2-acylglycerophosphoglycerol, n-C12:0) | H2O + 2-Acyl-sn-glycero-3-phosphoglycerol dodecanoyl ⇌ H+ + ddca + Glycerophosphoglycerol | cytosol | 3.1.1.5 | 1267003_._3_._peg_._513 | -
rxn08810_c: Lysophospholipase L1 (2-acylglycerophosphoglycerol, n-C12:0) (periplasm) | H2O + 1-Acyl-sn-glycero-3-phosphoglycerol dodecanoyl ⇌ H+ + ddca + Glycerophosphoglycerol | cytosol | 3.1.1.5 | 1267003_._3_._peg_._513 | -
rxn08815_c: Lysophospholipase L1 (2-acylglycerophosphoglycerol, n-C18:0) (periplasm) | H2O + 1-Acyl-sn-glycero-3-phosphoglycerol octadecanoyl ⇌ H+ + ocdca + Glycerophosphoglycerol | cytosol | 3.1.1.5 | 1267003_._3_._peg_._513 | -
rxn08850_c: Lysophospholipase L2 (2-acylglycerophosphoglycerol, n-C18:0) | H2O + 2-Acyl-sn-glycero-3-phosphoglycerol octadecanoyl ⇌ H+ + ocdca + Glycerophosphoglycerol | cytosol | 3.1.1.5 | 1267003_._3_._peg_._513 | -
rxn09128_c: Phospholipase A1 (phosphatidate, n-C18:0) (periplasm) | H+ + ocdca + 2-octadecanoyl-sn-glycerol 3-phosphate → H2O + 1,2-dioctadecanoyl-sn-glycerol 3-phosphate | cytosol | 3.1.1.32 | - | -
rxn08311_c: CDP-diacylglycerol synthetase (n-C18:0) | CTP + 1,2-dioctadecanoyl-sn-glycerol 3-phosphate ⇌ PPi + H+ + CDP-1,2-dioctadecanoylglycerol | cytosol | 2.7.7.41 | 1267003_._3_._peg_._1935 | -
rxn08299_c: diacylglycerol kinase (n-C18:0) | ATP + 1,2-Diacyl-sn-glycerol dioctadecanoyl ⇌ ADP + 1,2-dioctadecanoyl-sn-glycerol 3-phosphate | cytosol | 2.7.1.107 | 1267003_._3_._peg_._1873 | -
rxn09163_c: Phospholipase A2 (phosphatidylglycerol, n-C18:0) (periplasm) | H+ + ocdca + 1-Acyl-sn-glycero-3-phosphoglycerol octadecanoyl → H2O + Phosphatidylglycerol dioctadecanoyl | cytosol | 3.1.1.4 | - | -
rxn10336_c: stearoyl-cardiolipin synthase | 2 Phosphatidylglycerol dioctadecanoyl → Glycerol + Stearoylcardiolipin (B. subtilis) | cytosol | - | - | -
rxn09135_c: Phospholipase A1 (phosphatidylethanolamine, n-C18:0) (periplasm) | H+ + ocdca + 2-Acyl-sn-glycero-3-phosphoethanolamine (n-C18:0) → H2O + phosphatidylethanolamine dioctadecanoyl | cytosol | 3.1.1.32 | - | -
rxn08812_c: Lysophospholipase L1 (2-acylglycerophosphoglycerol, n-C14:1) (periplasm) | H2O + 1-Acyl-sn-glycero-3-phosphoglycerol tetradec-7-enoyl ⇌ H+ + Glycerophosphoglycerol + tetradecenoate | cytosol | 3.1.1.5 | 1267003_._3_._peg_._513 | -
rxn08846_c: Lysophospholipase L2 (2-acylglycerophosphoglycerol, n-C14:0) | H2O + 2-Acyl-sn-glycero-3-phosphoglycerol tetradecanoyl ⇌ H+ + Glycerophosphoglycerol + Myristic acid | cytosol | 3.1.1.5 | 1267003_._3_._peg_._513 | -
rxn08851_c: Lysophospholipase L2 (2-acylglycerophosphoglycerol, n-C18:1) | H2O + 2-Acyl-sn-glycero-3-phosphoglycerol octadec-11-enoyl ⇌ H+ + Glycerophosphoglycerol + octadecenoate | cytosol | 3.1.1.5 | 1267003_._3_._peg_._513 | -
rxn08811_c: Lysophospholipase L1 (2-acylglycerophosphoglycerol, n-C14:0) (periplasm) | H2O + 1-Acyl-sn-glycero-3-phosphoglycerol tetradecanoyl ⇌ H+ + Glycerophosphoglycerol + Myristic acid | cytosol | 3.1.1.5 | 1267003_._3_._peg_._513 | -
rxn08816_c: Lysophospholipase L1 (2-acylglycerophosphoglycerol, n-C18:1) (periplasm) | H2O + 1-Acyl-sn-glycero-3-phosphoglycerol octadec-11-enoyl ⇌ H+ + Glycerophosphoglycerol + octadecenoate | cytosol | 3.1.1.5 | 1267003_._3_._peg_._513 | -
rxn08849_c: Lysophospholipase L2 (2-acylglycerophosphoglycerol, n-C16:1) | H2O + 2-Acyl-sn-glycero-3-phosphoglycerol hexadec-9-enoyl ⇌ H+ + Glycerophosphoglycerol + hexadecenoate | cytosol | 3.1.1.5 | 1267003_._3_._peg_._513 | -
rxn08842_c: Lysophospholipase L2 (2-acylglycerophosphoethanolamine, n-C16:1) | H2O + 2-Acyl-sn-glycero-3-phosphoethanolamine hexadec-9-enoyl ⇌ H+ + Glycerophosphoethanolamine + hexadecenoate | cytosol | 3.1.1.5 | 1267003_._3_._peg_._513 | -
rxn08805_c: Lysophospholipase L1 (2-acylglycerophosphoethanolamine, n-C14:1) (periplasm) | H2O + 1-Acyl-sn-glycero-3-phosphoethanolamine tetradec-7-enoyl ⇌ H+ + Glycerophosphoethanolamine + tetradecenoate | cytosol | 3.1.1.5 | 1267003_._3_._peg_._513 | -
rxn03463_c: rxn03463 | CMP-N-acetylneuraminate + GT1a ⇌ CMP + H+ + GQ1 | cytosol | 2.4.99.8 | 1267003_._3_._peg_._1511 | -
rxn03465_c: Acylneuraminyl hydrolase | Neu5Ac + GT1b ⇌ H2O + GQ1 | cytosol | 3.2.1.18 | 1267003_._3_._peg_._1087 | -
rxn05814_c: ATP:nucleoside-phosphate phosphotransferase | ATP + Nucleoside phosphate ⇌ ADP + NDP | cytosol | 2.7.4.4 | 1267003_._3_._peg_._1505 | -
rxn08296_c: diacylglycerol kinase (n-C14:1) | ATP + 1,2-Diacyl-sn-glycerol ditetradec-7-enoyl ⇌ ADP + 1,2-ditetradec-7-enoyl-sn-glycerol 3-phosphate | cytosol | 2.7.1.107 | 1267003_._3_._peg_._1873 | -
rxn08308_c: CDP-diacylglycerol synthetase (n-C14:1) | CTP + 1,2-ditetradec-7-enoyl-sn-glycerol 3-phosphate ⇌ PPi + H+ + CDP-1,2-ditetradec-7-enoylglycerol | cytosol | 2.7.7.41 | 1267003_._3_._peg_._1935 | -
rxn08971_c: NADH dehydrogenase (menaquinone-8 & 0 protons) | NADH + H+ + Menaquinone 8 → NAD + Menaquinol 8 | cytosol | 1.6.5.3 | 1267003_._3_._peg_._1557 | -
rxn08976_c: quinone reductase | NADH + H+ + 2-Demethylmenaquinone 8 → NAD + 2-Demethylmenaquinol 8 | cytosol | 1.6.5.2, 1.6.5.3 | 1267003_._3_._peg_._1557 | -
rxn02703_c: ATP:sedoheptulose 1-phosphotransferase | ATP + Volemulose ⇌ ADP + Sedoheptulose 1-phosphate | cytosol | 2.7.1.3 | 1267003_._3_._peg_._1410 | -
rxn08521_c: reduced-riboflavin:NAD+ oxidoreductase | NADH + 2 H+ + Riboflavin ⇌ NAD + Reduced riboflavin | cytosol | 1.5.1.30, 1.5.1.41 | 1267003_._3_._peg_._1514 | -
rxn02113_c: 2-Acetolactate carboxy-lyase | H+ + ALCTT → CO2 + ACTN | cytosol | 4.1.1.5 | 1267003_._3_._peg_._1300 | -
rxn10060_c: NAD kinase (dTTP) | NAD + TTP ⇌ NADP + H+ + dTDP | cytosol | 2.7.1.23 | 1267003_._3_._peg_._1290 | -
rxn12638_c: methionyl aminopeptidase | H2O + gly-pro-L → Glycine + L-Proline | cytosol | - | (1267003_._3_._peg_._27 or 1267003_._3_._peg_._759) or 1267003_._3_._peg_._1518 | -
rxn08792_c: lactate oxidation | L-Lactate + Ubiquinone-8 → Pyruvate + Ubiquinol-8 | cytosol | 1.1.2.3 | 1267003_._3_._peg_._1663 or 1267003_._3_._peg_._271 | -
rxn02185_c: 2-Acetolactate pyruvate-lyase (carboxylating) | TPP + ALCTT ⇌ Pyruvate + 2-Hydroxyethyl-ThPP | cytosol | 2.2.1.6 | 1267003_._3_._peg_._1301 | -
rxn10256_c: isopentadecanoyl-Diacylglycerol kinase | ATP + 1,2-Diisopentadecanoyl-sn-glycerol ⇌ ADP + 1,2-diisopentadecanoyl-sn-glycerol 3-phosphate | cytosol | 2.7.1.107 | 1267003_._3_._peg_._1873 | -
rxn10223_c: isopentadecanoyl-phosphatidate cytidylyltransferase | CTP + 1,2-diisopentadecanoyl-sn-glycerol 3-phosphate ⇌ PPi + H+ + CDP-1,2-diisopentadecanoylglycerol | cytosol | 2.7.7.41 | 1267003_._3_._peg_._1935 | -
rxn03848_c: Biuret amidohydrolase | H2O + H+ + Biuret ⇌ CO2 + NH3 + Urea | cytosol | 3.5.1.84 | 1267003_._3_._peg_._1119 or 1267003_._3_._peg_._1668 | -
rxn08300_c: diacylglycerol kinase (n-C18:1) | ATP + 1,2-Diacyl-sn-glycerol dioctadec-11-enoyl ⇌ ADP + 1,2-dioctadec-11-enoyl-sn-glycerol 3-phosphate | cytosol | 2.7.1.107 | 1267003_._3_._peg_._1873 | -
rxn08312_c: CDP-diacylglycerol synthetase (n-C18:1) | CTP + 1,2-dioctadec-11-enoyl-sn-glycerol 3-phosphate ⇌ PPi + H+ + CDP-1,2-dioctadec-11-enoylglycerol | cytosol | 2.7.7.41 | 1267003_._3_._peg_._1935 | -
rxn08297_c: diacylglycerol kinase (n-C16:0) | ATP + 1,2-Diacyl-sn-glycerol dihexadecanoyl ⇌ ADP + 1,2-dihexadecanoyl-sn-glycerol 3-phosphate | cytosol | 2.7.1.107 | 1267003_._3_._peg_._1873 | -
rxn08309_c: CDP-diacylglycerol synthetase (n-C16:0) | CTP + 1,2-dihexadecanoyl-sn-glycerol 3-phosphate ⇌ PPi + H+ + CDP-1,2-dihexadecanoylglycerol | cytosol | 2.7.7.41 | 1267003_._3_._peg_._1935 | -
rxn03406_c: Undecaprenyl-diphospho-N-acetylmuramoyl-(N-acetylglucosamine)- | ATP + NH3 + Undecaprenyl-diphospho-N-acetylmuramoyl-(N-acetylglucosamine)-L-alanyl-D-glutamyl-L-lysyl-D-alanyl-D-alanine → ADP + Phosphate + H+ + Undecaprenyl-diphospho-N-acetylmuramoyl-(N-acetylglucosamine)-L-alanyl-D-glutaminyl-L-lysyl-D-alanyl-D-alanine | cytosol | 6.3.1.2 | 1267003_._3_._peg_._481 | -
rxn09562_c: guanylate kinase (GMP:dATP) | H+ + dATP + GMP ⇌ GDP + dADP | cytosol | - | 1267003_._3_._peg_._1505 | -
rxn03282_c: rxn03282 | NAD + 5beta-Cholestane-3alpha,7alpha,26-triol ⇌ NADH + H+ + 3alpha,7alpha-Dihydroxy-5beta-cholestan-26-al | cytosol | 1.1.1.1 | 1267003_._3_._peg_._507 or 1267003_._3_._peg_._619 or 1267003_._3_._peg_._636 or 1267003_._3_._peg_._925 | -
rxn01259_c: Isomaltose 6-alpha-D-glucanohydrolase | H2O + Brachiose → 2 D-Glucose | cytosol | 3.2.1.10 | 1267003_._3_._peg_._555 | -
rxn08934_c: Maltodextrin glucosidase (maltopentaose) | H2O + Maltopentaose ⇌ D-Glucose + Maltotetraose | cytosol | - | 1267003_._3_._peg_._555 | -
rxn08935_c: Maltodextrin glucosidase (maltohexaose) | H2O + Maltohexaose ⇌ D-Glucose + Maltopentaose | cytosol | - | 1267003_._3_._peg_._555 | -
rxn08933_c: Maltodextrin glucosidase (maltotetraose) | H2O + Maltotetraose ⇌ D-Glucose + Amylotriose | cytosol | - | 1267003_._3_._peg_._555 | -
rxn00223_c: D-glucose aldose-ketose-isomerase | D-Glucose ⇌ D-Fructose | cytosol | 5.3.1.5 | 1267003_._3_._peg_._1063 or 1267003_._3_._peg_._223 | -
rxn00547_c: ATP:D-fructose 6-phosphotransferase | ATP + D-Fructose ⇌ ADP + H+ + D-fructose-6-phosphate | cytosol | 2.7.1.1, 2.7.1.4 | 1267003_._3_._peg_._565 or 1267003_._3_._peg_._569 | -
rxn00557_c: ITP:D-fructose-6-phosphate 1-phosphotransferase | ITP + D-fructose-6-phosphate ⇌ H+ + IDP + D-fructose-1,6-bisphosphate | cytosol | 2.7.1.11 | 1267003_._3_._peg_._1247 or 1267003_._3_._peg_._682 | -
rxn00556_c: UTP:D-fructose-6-phosphate 1-phosphotransferase | UTP + D-fructose-6-phosphate ⇌ UDP + H+ + D-fructose-1,6-bisphosphate | cytosol | 2.7.1.11 | 1267003_._3_._peg_._1247 or 1267003_._3_._peg_._682 | -
rxn04043_c: ADP:D-fructose-6-phosphate 1-phosphotransferase | ADP + D-fructose-6-phosphate ⇌ AMP + 2 H+ + D-fructose-1,6-bisphosphate | cytosol | 2.7.1.146 | 1267003_._3_._peg_._1678 or 1267003_._3_._peg_._348 | -
rxn00554_c: CTP:D-fructose-6-phosphate 1-phosphotransferase | CTP + D-fructose-6-phosphate ⇌ H+ + CDP + D-fructose-1,6-bisphosphate | cytosol | 2.7.1.11 | 1267003_._3_._peg_._1247 or 1267003_._3_._peg_._682 | -
rxn00558_c: D-glucose-6-phosphate aldose-ketose-isomerase | D-glucose-6-phosphate ⇌ D-fructose-6-phosphate | cytosol | 5.3.1.9 | 1267003_._3_._peg_._223 | -
rxn08936_c: Maltodextrin glucosidase (maltoheptaose) | H2O + Maltoheptaose ⇌ D-Glucose + Maltohexaose | cytosol | - | 1267003_._3_._peg_._555 | -
rxn09978_c: beta-glucosidase (methyl-alpha-D-glucoside) | H2O + alpha-Methyl-D-glucoside ⇌ D-Glucose + Methanol | cytosol | 3.2.1.21 | 1267003_._3_._peg_._1087 | -
rxn09979_c: beta-glucosidase | H2O + beta-Methylglucoside ⇌ D-Glucose + Methanol | cytosol | 3.2.1.21 | 1267003_._3_._peg_._1087 | -
rxn13784_c: RNA transcription | → RNA transcription | cytosol | - | 1267003_._3_._peg_._1488 and 1267003_._3_._peg_._1600 and 1267003_._3_._peg_._1859 and 1267003_._3_._peg_._1929 and 1267003_._3_._peg_._395 and 1267003_._3_._peg_._468 and 1267003_._3_._peg_._469 and 1267003_._3_._peg_._676 and 1267003_._3_._peg_._677 | -
rxn08798_c: Lysophospholipase L1 (2-acylglycerophosphotidate, n-C14:1) (periplasm) | H2O + 1-tetradec-7-enoyl-sn-glycerol 3-phosphate → 2 H+ + Glycerol-3-phosphate + tetradecenoate | cytosol | 3.1.1.5 | 1267003_._3_._peg_._513 | -